One subsystem of AAA044O16Balanced (celawson87/reverseEcology), a genome-scale metabolic model of an organism or community that the file does not name: 5 reactions and 3 genes.

1. citrate hydro-lyase, EC 4.2.1.3
   Citrate <-> Isocitrate  (cytoplasm)
   Genes: unknown genes and AAA044O16_AnnotatedGenome.CDS.2487

2. Isocitrate:NADP+ oxidoreductase (decarboxylating), EC 1.1.1.42
   NADP + Isocitrate <-> H+ + Oxalosuccinate + NADPH  (cytoplasm)
   Genes: AAA044O16_AnnotatedGenome.CDS.2738

3. Oxalosuccinate:NADP+ oxidoreductase (decarboxylating), EC 1.1.1.42
   H+ + Oxalosuccinate -> CO2 + 2-Oxoglutarate  (cytoplasm)
   Genes: AAA044O16_AnnotatedGenome.CDS.2738

4. (S)-Malate hydro-lyase, EC 4.2.1.2
   L-Malate <-> Fumarate + H2O  (cytoplasm)
   Genes: AAA044O16_AnnotatedGenome.CDS.2020

5. citrate hydro-lyase, EC 4.2.1.3, 4.2.1.4
   Citrate <-> H2O + cis-Aconitate  (cytoplasm)
   Genes: unknown gene and AAA044O16_AnnotatedGenome.CDS.2487

Genes: AAA044O16_AnnotatedGenome.CDS.2738, AAA044O16_AnnotatedGenome.CDS.2487, AAA044O16_AnnotatedGenome.CDS.2020

Subsystem: TCA Cycle